De Novo Triacylglycerol Biosynthesis TG(14:0/20:3(5Z,8Z,11Z)/15:0) (SMP0016519, PW017394)

Organism: Homo sapiens
Category: Metabolite Pathway / Metabolic

Description:
A triglyceride (TG, triacylglycerol, TAG, or triacylglyceride) is an ester derived from glycerol and three fatty acids. Triglycerides are the main constituents of body fat in humans and other animals, as well as vegetable fat. They are also present in the blood to enable the bidirectional transference of adipose fat and blood glucose from the liver, and are a major component of human skin oils. (Wikipedia) De novo biosynthesis of triglycerides is also known as the phosphatidic acid pathway, and it is mainly associated with the liver and adipose tissue. All membrane-localized enzymes are coloured dark green in the image. First, dihydroxyacetone phosphate (or glycerone phosphate) from glycolysis is used by the cytosolic enzyme glycerol-3-phosphate dehydrogenase [NAD(+)] to synthesize sn-glycerol 3-phosphate. Second, the mitochondrial outer membrane enzyme glycerol-3-phosphate acyltransferase esterifies an acyl-group to the sn-1 position of sn-glycerol 3-phosphate to form 1-acyl-sn-glycerol 3-phosphate (lysophosphatidic acid or LPA). The next three steps are localized to the endoplasmic reticulum membrane. The enzyme 1-acyl-sn-glycerol-3-phosphate acyltransferase converts LPA into phosphatidic acid (1,2-diacyl-sn-glycerol 3-phosphate) by esterifying an acyl-group to the sn-2 position of the glycerol backbone. Next, magnesium-dependent phosphatidate phosphatase catalyzes the conversion of phosphatidic acid into diacylglycerol. Last, the enzyme diacylglycerol O-acyltransferase synthesizes triacylglycerol from diacylglycerol and a fatty acyl-CoA.

Steps:
1. NADH + Dihydroxyacetone phosphate + Hydrogen Ion => NAD + Glycerol 3-phosphate; enzyme: Glycerol-3-phosphate dehydrogenase [NAD(+)], cytoplasmic (GPD1)
2. Tetradecanoyl-CoA + Glycerol 3-phosphate => Coenzyme A + LPA(14:0/0:0); enzyme: Glycerol-3-phosphate acyltransferase 1, mitochondrial (GPAM)
3. LPA(14:0/0:0) + Meadoyl-CoA => Coenzyme A + PA(14:0/20:3(5Z,8Z,11Z)); enzyme: 1-acyl-sn-glycerol-3-phosphate acyltransferase alpha (AGPAT1)
4. Water + PA(14:0/20:3(5Z,8Z,11Z)) => DG(14:0/20:3(5Z,8Z,11Z)/0:0) + Phosphate; enzyme: Phosphatidate phosphatase LPIN1 (LPIN1)
5. Pentadecanoyl-CoA + DG(14:0/20:3(5Z,8Z,11Z)/0:0) => Coenzyme A + TG(14:0/20:3(5Z,8Z,11Z)/15:0); enzyme: Diacylglycerol O-acyltransferase 1 (DGAT1)

Linked pathways:
Glycolysis via Dihydroxyacetone phosphate

Proteins:
Glycerol-3-phosphate acyltransferase 1, mitochondrial (GPAM, Q9HCL2); Glycerol-3-phosphate dehydrogenase [NAD(+)], cytoplasmic (GPD1, P21695); 1-acyl-sn-glycerol-3-phosphate acyltransferase alpha (AGPAT1, Q99943); Diacylglycerol O-acyltransferase 1 (DGAT1, O75907); Phosphatidate phosphatase LPIN1 (LPIN1, Q14693)

Metabolites:
Coenzyme A; DG(14:0/20:3(5Z,8Z,11Z)/0:0); Dihydroxyacetone phosphate; Glycerol 3-phosphate; Hydrogen Ion; LPA(14:0/0:0); Meadoyl-CoA; NAD; NADH; PA(14:0/20:3(5Z,8Z,11Z)); Pentadecanoyl-CoA; Phosphate; TG(14:0/20:3(5Z,8Z,11Z)/15:0); Tetradecanoyl-CoA; Water

References:
PMID 18238778, PMID 21873652, PMID 16214399, PMID 8944226, PMID 24549054, PMID 7772607, PMID 14702039, PMID 17974005